ecModel_batch (SysBioChalmers/EnzymeConstrained_humanModels): Fatty acid biosynthesis (unsaturated)
Organism: Homo sapiens
96 reactions and 10 genes.

reaction | equation | compartment | EC | gene rule | PMID
arm_HMR_2305: (arm) | H+ + malonyl-CoA + oleoyl-CoA -> pmet_HMR_2305 | cytosol | - | ELOVL5 or ELOVL1 or ELOVL7 or ELOVL6 | -
HMR_2305No1: (No1) | 0.00010288 prot_Q9NYP7 [extracellular] + pmet_HMR_2305 [cytosol] -> 3-oxo-11-cis-eicosenoyl-CoA [cytosol] + CO2 [cytosol] + CoA [cytosol] | several | - | ELOVL5 | -
HMR_2307No1: (No1) | 3-oxo-11-cis-eicosenoyl-CoA [cytosol] + H+ [cytosol] + NADPH [cytosol] + 4.7893e-05 prot_Q53GQ0 [extracellular] -> 3(S)-hydroxy-11-cis-eicosenoyl-CoA [cytosol] + NADP+ [cytosol] | several | - | HSD17B12 | -
arm_HMR_2309: (arm) | 3(S)-hydroxy-11-cis-eicosenoyl-CoA -> pmet_HMR_2309 | cytosol | - | HACD3 or HIGD2A or HACD1 or HACD2 | -
HMR_2309No1: (No1) | pmet_HMR_2309 [cytosol] + 6.6138e-11 prot_Q9P035 [extracellular] -> H2O [cytosol] + trans,cis-2,11-eicosadienoyl-CoA [cytosol] | several | - | HACD3 | -
HMR_2311No1: (No1) | H+ [cytosol] + NADPH [cytosol] + trans,cis-2,11-eicosadienoyl-CoA [cytosol] + 0.0016244 prot_Q9NZ01 [extracellular] -> (11Z)-eicosenoyl-CoA [cytosol] + NADP+ [cytosol] | several | - | TECR | -
arm_HMR_2315: (arm) | (11Z)-eicosenoyl-CoA + H+ + malonyl-CoA -> pmet_HMR_2315 | cytosol | - | ELOVL5 or ELOVL1 or ELOVL7 or ELOVL6 | -
HMR_2315No1: (No1) | 0.00010288 prot_Q9NYP7 [extracellular] + pmet_HMR_2315 [cytosol] -> 3-oxo-13cis-docosenoyl-CoA [cytosol] + CO2 [cytosol] + CoA [cytosol] | several | - | ELOVL5 | -
HMR_2317No1: (No1) | 3-oxo-13cis-docosenoyl-CoA [cytosol] + H+ [cytosol] + NADPH [cytosol] + 4.7893e-05 prot_Q53GQ0 [extracellular] -> 3(S)-hydroxy-13-cis-docosenoyl-CoA [cytosol] + NADP+ [cytosol] | several | - | HSD17B12 | -
arm_HMR_2319: (arm) | 3(S)-hydroxy-13-cis-docosenoyl-CoA -> pmet_HMR_2319 | cytosol | - | HACD3 or HIGD2A or HACD1 or HACD2 | -
HMR_2319No1: (No1) | 6.6138e-11 prot_Q9P035 [extracellular] + pmet_HMR_2319 [cytosol] -> H2O [cytosol] + trans,cis-2,13-docosadienoyl-CoA [cytosol] | several | - | HACD3 | -
HMR_2321No1: (No1) | H+ [cytosol] + NADPH [cytosol] + trans,cis-2,13-docosadienoyl-CoA [cytosol] + 0.0016244 prot_Q9NZ01 [extracellular] -> (13Z)-docosenoyl-CoA [cytosol] + NADP+ [cytosol] | several | - | TECR | -
arm_HMR_2324: (arm) | (13Z)-docosenoyl-CoA + H+ + malonyl-CoA -> pmet_HMR_2324 | cytosol | - | ELOVL5 or ELOVL1 or ELOVL7 or ELOVL6 | -
HMR_2324No1: (No1) | 0.00010288 prot_Q9NYP7 [extracellular] + pmet_HMR_2324 [cytosol] -> 3-oxo-cis-15-tetracosaenoyl-CoA [cytosol] + CO2 [cytosol] + CoA [cytosol] | several | - | ELOVL5 | -
HMR_2326No1: (No1) | 3-oxo-cis-15-tetracosaenoyl-CoA [cytosol] + H+ [cytosol] + NADPH [cytosol] + 4.7893e-05 prot_Q53GQ0 [extracellular] -> 3(S)-hydroxy-cis-15-tetracosaenoyl-CoA [cytosol] + NADP+ [cytosol] | several | - | HSD17B12 | -
arm_HMR_2328: (arm) | 3(S)-hydroxy-cis-15-tetracosaenoyl-CoA -> pmet_HMR_2328 | cytosol | - | HACD3 or HIGD2A or HACD1 or HACD2 | -
HMR_2328No1: (No1) | 6.6138e-11 prot_Q9P035 [extracellular] + pmet_HMR_2328 [cytosol] -> H2O [cytosol] + trans,cis-2,15-tetracosadienoyl-CoA [cytosol] | several | - | HACD3 | -
HMR_2330No1: (No1) | H+ [cytosol] + NADPH [cytosol] + trans,cis-2,15-tetracosadienoyl-CoA [cytosol] + 0.0016244 prot_Q9NZ01 [extracellular] -> (15Z)-tetracosenoyl-CoA [cytosol] + NADP+ [cytosol] | several | - | TECR | -
arm_HMR_2332: (arm) | (15Z)-tetracosenoyl-CoA + H+ + malonyl-CoA -> pmet_HMR_2332 | cytosol | - | ELOVL5 or ELOVL1 or ELOVL7 or ELOVL6 | -
HMR_2332No1: (No1) | 0.00010288 prot_Q9NYP7 [extracellular] + pmet_HMR_2332 [cytosol] -> 3-oxo-hexacosenoyl-CoA [cytosol] + CO2 [cytosol] + CoA [cytosol] | several | - | ELOVL5 | -
HMR_2334No1: (No1) | 3-oxo-hexacosenoyl-CoA [cytosol] + H+ [cytosol] + NADPH [cytosol] + 4.7893e-05 prot_Q53GQ0 [extracellular] -> 3(S)-hydroxy-hexacosenoyl-CoA [cytosol] + NADP+ [cytosol] | several | - | HSD17B12 | -
arm_HMR_2336: (arm) | 3(S)-hydroxy-hexacosenoyl-CoA -> pmet_HMR_2336 | cytosol | - | HACD3 or HIGD2A or HACD1 or HACD2 | -
HMR_2336No1: (No1) | 6.6138e-11 prot_Q9P035 [extracellular] + pmet_HMR_2336 [cytosol] -> H2O [cytosol] + trans,cis-2,17-hexacosadienoyl-CoA [cytosol] | several | - | HACD3 | -
HMR_2338No1: (No1) | H+ [cytosol] + NADPH [cytosol] + trans,cis-2,17-hexacosadienoyl-CoA [cytosol] + 0.0016244 prot_Q9NZ01 [extracellular] -> hexacosenoyl-CoA [cytosol] + NADP+ [cytosol] | several | - | TECR | -
HMR_2336No2: (No2) | 6.6138e-11 prot_Q9BW72 [extracellular] + pmet_HMR_2336 [cytosol] -> H2O [cytosol] + trans,cis-2,17-hexacosadienoyl-CoA [cytosol] | several | - | HIGD2A | -
HMR_2336No3: (No3) | 6.6138e-11 prot_B0YJ81 [extracellular] + pmet_HMR_2336 [cytosol] -> H2O [cytosol] + trans,cis-2,17-hexacosadienoyl-CoA [cytosol] | several | - | HACD1 | -
HMR_2336No4: (No4) | 6.6138e-11 prot_Q6Y1H2 [extracellular] + pmet_HMR_2336 [cytosol] -> H2O [cytosol] + trans,cis-2,17-hexacosadienoyl-CoA [cytosol] | several | - | HACD2 | -
HMR_2332No2: (No2) | 0.00010288 prot_Q9BW60 [extracellular] + pmet_HMR_2332 [cytosol] -> 3-oxo-hexacosenoyl-CoA [cytosol] + CO2 [cytosol] + CoA [cytosol] | several | - | ELOVL1 | -
HMR_2332No3: (No3) | 0.00010288 prot_A1L3X0 [extracellular] + pmet_HMR_2332 [cytosol] -> 3-oxo-hexacosenoyl-CoA [cytosol] + CO2 [cytosol] + CoA [cytosol] | several | - | ELOVL7 | -
HMR_2332No4: (No4) | 0.00010288 prot_Q9H5J4 [extracellular] + pmet_HMR_2332 [cytosol] -> 3-oxo-hexacosenoyl-CoA [cytosol] + CO2 [cytosol] + CoA [cytosol] | several | - | ELOVL6 | -
HMR_2328No2: (No2) | 6.6138e-11 prot_Q9BW72 [extracellular] + pmet_HMR_2328 [cytosol] -> H2O [cytosol] + trans,cis-2,15-tetracosadienoyl-CoA [cytosol] | several | - | HIGD2A | -
HMR_2328No3: (No3) | 6.6138e-11 prot_B0YJ81 [extracellular] + pmet_HMR_2328 [cytosol] -> H2O [cytosol] + trans,cis-2,15-tetracosadienoyl-CoA [cytosol] | several | - | HACD1 | -
HMR_2328No4: (No4) | 6.6138e-11 prot_Q6Y1H2 [extracellular] + pmet_HMR_2328 [cytosol] -> H2O [cytosol] + trans,cis-2,15-tetracosadienoyl-CoA [cytosol] | several | - | HACD2 | -
HMR_2324No2: (No2) | 0.00010288 prot_Q9BW60 [extracellular] + pmet_HMR_2324 [cytosol] -> 3-oxo-cis-15-tetracosaenoyl-CoA [cytosol] + CO2 [cytosol] + CoA [cytosol] | several | - | ELOVL1 | -
HMR_2324No3: (No3) | 0.00010288 prot_A1L3X0 [extracellular] + pmet_HMR_2324 [cytosol] -> 3-oxo-cis-15-tetracosaenoyl-CoA [cytosol] + CO2 [cytosol] + CoA [cytosol] | several | - | ELOVL7 | -
HMR_2324No4: (No4) | 0.00010288 prot_Q9H5J4 [extracellular] + pmet_HMR_2324 [cytosol] -> 3-oxo-cis-15-tetracosaenoyl-CoA [cytosol] + CO2 [cytosol] + CoA [cytosol] | several | - | ELOVL6 | -
HMR_2319No2: (No2) | 6.6138e-11 prot_Q9BW72 [extracellular] + pmet_HMR_2319 [cytosol] -> H2O [cytosol] + trans,cis-2,13-docosadienoyl-CoA [cytosol] | several | - | HIGD2A | -
HMR_2319No3: (No3) | 6.6138e-11 prot_B0YJ81 [extracellular] + pmet_HMR_2319 [cytosol] -> H2O [cytosol] + trans,cis-2,13-docosadienoyl-CoA [cytosol] | several | - | HACD1 | -
HMR_2319No4: (No4) | 6.6138e-11 prot_Q6Y1H2 [extracellular] + pmet_HMR_2319 [cytosol] -> H2O [cytosol] + trans,cis-2,13-docosadienoyl-CoA [cytosol] | several | - | HACD2 | -
HMR_2315No2: (No2) | 0.00010288 prot_Q9BW60 [extracellular] + pmet_HMR_2315 [cytosol] -> 3-oxo-13cis-docosenoyl-CoA [cytosol] + CO2 [cytosol] + CoA [cytosol] | several | - | ELOVL1 | -
HMR_2315No3: (No3) | 0.00010288 prot_A1L3X0 [extracellular] + pmet_HMR_2315 [cytosol] -> 3-oxo-13cis-docosenoyl-CoA [cytosol] + CO2 [cytosol] + CoA [cytosol] | several | - | ELOVL7 | -
HMR_2315No4: (No4) | 0.00010288 prot_Q9H5J4 [extracellular] + pmet_HMR_2315 [cytosol] -> 3-oxo-13cis-docosenoyl-CoA [cytosol] + CO2 [cytosol] + CoA [cytosol] | several | - | ELOVL6 | -
HMR_2309No2: (No2) | pmet_HMR_2309 [cytosol] + 6.6138e-11 prot_Q9BW72 [extracellular] -> H2O [cytosol] + trans,cis-2,11-eicosadienoyl-CoA [cytosol] | several | - | HIGD2A | -
HMR_2309No3: (No3) | 6.6138e-11 prot_B0YJ81 [extracellular] + pmet_HMR_2309 [cytosol] -> H2O [cytosol] + trans,cis-2,11-eicosadienoyl-CoA [cytosol] | several | - | HACD1 | -
HMR_2309No4: (No4) | 6.6138e-11 prot_Q6Y1H2 [extracellular] + pmet_HMR_2309 [cytosol] -> H2O [cytosol] + trans,cis-2,11-eicosadienoyl-CoA [cytosol] | several | - | HACD2 | -
HMR_2305No2: (No2) | 0.00010288 prot_Q9BW60 [extracellular] + pmet_HMR_2305 [cytosol] -> 3-oxo-11-cis-eicosenoyl-CoA [cytosol] + CO2 [cytosol] + CoA [cytosol] | several | - | ELOVL1 | -
HMR_2305No3: (No3) | 0.00010288 prot_A1L3X0 [extracellular] + pmet_HMR_2305 [cytosol] -> 3-oxo-11-cis-eicosenoyl-CoA [cytosol] + CO2 [cytosol] + CoA [cytosol] | several | - | ELOVL7 | -
HMR_2305No4: (No4) | 0.00010288 prot_Q9H5J4 [extracellular] + pmet_HMR_2305 [cytosol] -> 3-oxo-11-cis-eicosenoyl-CoA [cytosol] + CO2 [cytosol] + CoA [cytosol] | several | - | ELOVL6 | -
arm_HMR_2342: (arm) | cis-vaccenoyl-CoA + H+ + malonyl-CoA -> pmet_HMR_2342 | cytosol | - | ELOVL5 or ELOVL1 or ELOVL7 or ELOVL6 | -
HMR_2342No1: (No1) | 0.00010288 prot_Q9NYP7 [extracellular] + pmet_HMR_2342 [cytosol] -> 3-oxo-13-cis-eicosenoyl-CoA [cytosol] + CO2 [cytosol] + CoA [cytosol] | several | - | ELOVL5 | -
HMR_2343No1: (No1) | 3-oxo-13-cis-eicosenoyl-CoA [cytosol] + H+ [cytosol] + NADPH [cytosol] + 4.7893e-05 prot_Q53GQ0 [extracellular] -> 3(S)-hydroxy-13-cis-eicosenoyl-CoA [cytosol] + NADP+ [cytosol] | several | - | HSD17B12 | -
arm_HMR_2344: (arm) | 3(S)-hydroxy-13-cis-eicosenoyl-CoA -> pmet_HMR_2344 | cytosol | - | HACD3 or HIGD2A or HACD1 or HACD2 | -
HMR_2344No1: (No1) | 6.6138e-11 prot_Q9P035 [extracellular] + pmet_HMR_2344 [cytosol] -> H2O [cytosol] + trans,cis-2,13-eicosadienoyl-CoA [cytosol] | several | - | HACD3 | -
HMR_2345No1: (No1) | H+ [cytosol] + NADPH [cytosol] + trans,cis-2,13-eicosadienoyl-CoA [cytosol] + 0.0016244 prot_Q9NZ01 [extracellular] -> (13Z)-eicosenoyl-CoA [cytosol] + NADP+ [cytosol] | several | - | TECR | -
HMR_2344No2: (No2) | 6.6138e-11 prot_Q9BW72 [extracellular] + pmet_HMR_2344 [cytosol] -> H2O [cytosol] + trans,cis-2,13-eicosadienoyl-CoA [cytosol] | several | - | HIGD2A | -
HMR_2344No3: (No3) | 6.6138e-11 prot_B0YJ81 [extracellular] + pmet_HMR_2344 [cytosol] -> H2O [cytosol] + trans,cis-2,13-eicosadienoyl-CoA [cytosol] | several | - | HACD1 | -
HMR_2344No4: (No4) | 6.6138e-11 prot_Q6Y1H2 [extracellular] + pmet_HMR_2344 [cytosol] -> H2O [cytosol] + trans,cis-2,13-eicosadienoyl-CoA [cytosol] | several | - | HACD2 | -
HMR_2342No2: (No2) | 0.00010288 prot_Q9BW60 [extracellular] + pmet_HMR_2342 [cytosol] -> 3-oxo-13-cis-eicosenoyl-CoA [cytosol] + CO2 [cytosol] + CoA [cytosol] | several | - | ELOVL1 | -
HMR_2342No3: (No3) | 0.00010288 prot_A1L3X0 [extracellular] + pmet_HMR_2342 [cytosol] -> 3-oxo-13-cis-eicosenoyl-CoA [cytosol] + CO2 [cytosol] + CoA [cytosol] | several | - | ELOVL7 | -
HMR_2342No4: (No4) | 0.00010288 prot_Q9H5J4 [extracellular] + pmet_HMR_2342 [cytosol] -> 3-oxo-13-cis-eicosenoyl-CoA [cytosol] + CO2 [cytosol] + CoA [cytosol] | several | - | ELOVL6 | -
arm_HMR_2347: (arm) | (7Z)-octadecenoyl-CoA + H+ + malonyl-CoA -> pmet_HMR_2347 | cytosol | - | ELOVL5 or ELOVL1 or ELOVL7 or ELOVL6 | -
HMR_2347No1: (No1) | 0.00010288 prot_Q9NYP7 [extracellular] + pmet_HMR_2347 [cytosol] -> 3-oxo-9-cis-eicosenoyl-CoA [cytosol] + CO2 [cytosol] + CoA [cytosol] | several | - | ELOVL5 | -
HMR_2348No1: (No1) | 3-oxo-9-cis-eicosenoyl-CoA [cytosol] + H+ [cytosol] + NADPH [cytosol] + 4.7893e-05 prot_Q53GQ0 [extracellular] -> 3(S)-hydroxy-9-cis-eicosenoyl-CoA [cytosol] + NADP+ [cytosol] | several | - | HSD17B12 | -
arm_HMR_2349: (arm) | 3(S)-hydroxy-9-cis-eicosenoyl-CoA -> pmet_HMR_2349 | cytosol | - | HACD3 or HIGD2A or HACD1 or HACD2 | -
HMR_2349No1: (No1) | 6.6138e-11 prot_Q9P035 [extracellular] + pmet_HMR_2349 [cytosol] -> H2O [cytosol] + trans,cis-2,9-eicosadienoyl-CoA [cytosol] | several | - | HACD3 | -
HMR_2350No1: (No1) | H+ [cytosol] + NADPH [cytosol] + trans,cis-2,9-eicosadienoyl-CoA [cytosol] + 0.0016244 prot_Q9NZ01 [extracellular] -> 9-eicosenoyl-CoA [cytosol] + NADP+ [cytosol] | several | - | TECR | -
arm_HMR_2353: (arm) | 9-eicosenoyl-CoA + H+ + malonyl-CoA -> pmet_HMR_2353 | cytosol | - | ELOVL5 or ELOVL1 or ELOVL7 or ELOVL6 | -
HMR_2353No1: (No1) | 0.00010288 prot_Q9NYP7 [extracellular] + pmet_HMR_2353 [cytosol] -> 3-oxo-11cis-docosenoyl-CoA [cytosol] + CO2 [cytosol] + CoA [cytosol] | several | - | ELOVL5 | -
HMR_2354No1: (No1) | 3-oxo-11cis-docosenoyl-CoA [cytosol] + H+ [cytosol] + NADPH [cytosol] + 4.7893e-05 prot_Q53GQ0 [extracellular] -> 3(S)-hydroxy-11-cis-docosenoyl-CoA [cytosol] + NADP+ [cytosol] | several | - | HSD17B12 | -
arm_HMR_2355: (arm) | 3(S)-hydroxy-11-cis-docosenoyl-CoA -> pmet_HMR_2355 | cytosol | - | HACD3 or HIGD2A or HACD1 or HACD2 | -
HMR_2355No1: (No1) | 6.6138e-11 prot_Q9P035 [extracellular] + pmet_HMR_2355 [cytosol] -> H2O [cytosol] + trans,cis-2,11-docosadienoyl-CoA [cytosol] | several | - | HACD3 | -
HMR_2356No1: (No1) | H+ [cytosol] + NADPH [cytosol] + trans,cis-2,11-docosadienoyl-CoA [cytosol] + 0.0016244 prot_Q9NZ01 [extracellular] -> (11Z)-docosenoyl-CoA [cytosol] + NADP+ [cytosol] | several | - | TECR | -
HMR_2355No2: (No2) | 6.6138e-11 prot_Q9BW72 [extracellular] + pmet_HMR_2355 [cytosol] -> H2O [cytosol] + trans,cis-2,11-docosadienoyl-CoA [cytosol] | several | - | HIGD2A | -
HMR_2355No3: (No3) | 6.6138e-11 prot_B0YJ81 [extracellular] + pmet_HMR_2355 [cytosol] -> H2O [cytosol] + trans,cis-2,11-docosadienoyl-CoA [cytosol] | several | - | HACD1 | -
HMR_2355No4: (No4) | 6.6138e-11 prot_Q6Y1H2 [extracellular] + pmet_HMR_2355 [cytosol] -> H2O [cytosol] + trans,cis-2,11-docosadienoyl-CoA [cytosol] | several | - | HACD2 | -
HMR_2353No2: (No2) | 0.00010288 prot_Q9BW60 [extracellular] + pmet_HMR_2353 [cytosol] -> 3-oxo-11cis-docosenoyl-CoA [cytosol] + CO2 [cytosol] + CoA [cytosol] | several | - | ELOVL1 | -
HMR_2353No3: (No3) | 0.00010288 prot_A1L3X0 [extracellular] + pmet_HMR_2353 [cytosol] -> 3-oxo-11cis-docosenoyl-CoA [cytosol] + CO2 [cytosol] + CoA [cytosol] | several | - | ELOVL7 | -
HMR_2353No4: (No4) | 0.00010288 prot_Q9H5J4 [extracellular] + pmet_HMR_2353 [cytosol] -> 3-oxo-11cis-docosenoyl-CoA [cytosol] + CO2 [cytosol] + CoA [cytosol] | several | - | ELOVL6 | -
HMR_2349No2: (No2) | 6.6138e-11 prot_Q9BW72 [extracellular] + pmet_HMR_2349 [cytosol] -> H2O [cytosol] + trans,cis-2,9-eicosadienoyl-CoA [cytosol] | several | - | HIGD2A | -
HMR_2349No3: (No3) | 6.6138e-11 prot_B0YJ81 [extracellular] + pmet_HMR_2349 [cytosol] -> H2O [cytosol] + trans,cis-2,9-eicosadienoyl-CoA [cytosol] | several | - | HACD1 | -
HMR_2349No4: (No4) | 6.6138e-11 prot_Q6Y1H2 [extracellular] + pmet_HMR_2349 [cytosol] -> H2O [cytosol] + trans,cis-2,9-eicosadienoyl-CoA [cytosol] | several | - | HACD2 | -
HMR_2347No2: (No2) | 0.00010288 prot_Q9BW60 [extracellular] + pmet_HMR_2347 [cytosol] -> 3-oxo-9-cis-eicosenoyl-CoA [cytosol] + CO2 [cytosol] + CoA [cytosol] | several | - | ELOVL1 | -
HMR_2347No3: (No3) | 0.00010288 prot_A1L3X0 [extracellular] + pmet_HMR_2347 [cytosol] -> 3-oxo-9-cis-eicosenoyl-CoA [cytosol] + CO2 [cytosol] + CoA [cytosol] | several | - | ELOVL7 | -
HMR_2347No4: (No4) | 0.00010288 prot_Q9H5J4 [extracellular] + pmet_HMR_2347 [cytosol] -> 3-oxo-9-cis-eicosenoyl-CoA [cytosol] + CO2 [cytosol] + CoA [cytosol] | several | - | ELOVL6 | -
arm_HMR_2361: (arm) | (6Z,9Z)-octadecadienoyl-CoA + H+ + malonyl-CoA -> pmet_HMR_2361 | cytosol | - | ELOVL5 or ELOVL1 or ELOVL7 or ELOVL6 | -
HMR_2361No1: (No1) | 0.00010288 prot_Q9NYP7 [extracellular] + pmet_HMR_2361 [cytosol] -> 3-oxo-eicosadienoyl-CoA [cytosol] + CO2 [cytosol] + CoA [cytosol] | several | - | ELOVL5 | -
HMR_2362No1: (No1) | 3-oxo-eicosadienoyl-CoA [cytosol] + H+ [cytosol] + NADPH [cytosol] + 4.7893e-05 prot_Q53GQ0 [extracellular] -> 3(S)-hydroxy-3-oxo-eicosadienoyl-CoA [cytosol] + NADP+ [cytosol] | several | - | HSD17B12 | -
arm_HMR_2363: (arm) | 3(S)-hydroxy-3-oxo-eicosadienoyl-CoA -> pmet_HMR_2363 | cytosol | - | HACD3 or HIGD2A or HACD1 or HACD2 | -
HMR_2363No1: (No1) | 6.6138e-11 prot_Q9P035 [extracellular] + pmet_HMR_2363 [cytosol] -> H2O [cytosol] + trans,cis-2,8,11-eicosatrienoyl-CoA [cytosol] | several | - | HACD3 | -
HMR_2364No1: (No1) | H+ [cytosol] + NADPH [cytosol] + trans,cis-2,8,11-eicosatrienoyl-CoA [cytosol] + 0.0016244 prot_Q9NZ01 [extracellular] -> (8Z,11Z)-eicosadienoyl-CoA [cytosol] + NADP+ [cytosol] | several | - | TECR | -
HMR_2363No2: (No2) | 6.6138e-11 prot_Q9BW72 [extracellular] + pmet_HMR_2363 [cytosol] -> H2O [cytosol] + trans,cis-2,8,11-eicosatrienoyl-CoA [cytosol] | several | - | HIGD2A | -
HMR_2363No3: (No3) | 6.6138e-11 prot_B0YJ81 [extracellular] + pmet_HMR_2363 [cytosol] -> H2O [cytosol] + trans,cis-2,8,11-eicosatrienoyl-CoA [cytosol] | several | - | HACD1 | -
HMR_2363No4: (No4) | 6.6138e-11 prot_Q6Y1H2 [extracellular] + pmet_HMR_2363 [cytosol] -> H2O [cytosol] + trans,cis-2,8,11-eicosatrienoyl-CoA [cytosol] | several | - | HACD2 | -
HMR_2361No2: (No2) | 0.00010288 prot_Q9BW60 [extracellular] + pmet_HMR_2361 [cytosol] -> 3-oxo-eicosadienoyl-CoA [cytosol] + CO2 [cytosol] + CoA [cytosol] | several | - | ELOVL1 | -
HMR_2361No3: (No3) | 0.00010288 prot_A1L3X0 [extracellular] + pmet_HMR_2361 [cytosol] -> 3-oxo-eicosadienoyl-CoA [cytosol] + CO2 [cytosol] + CoA [cytosol] | several | - | ELOVL7 | -
HMR_2361No4: (No4) | 0.00010288 prot_Q9H5J4 [extracellular] + pmet_HMR_2361 [cytosol] -> 3-oxo-eicosadienoyl-CoA [cytosol] + CO2 [cytosol] + CoA [cytosol] | several | - | ELOVL6 | -